One subsystem of AGORA2 Escherichia coli ABU 83972, a genome-scale metabolic model of Escherichia coli ABU 83972, version 2.01: 12 reactions and 23 genes.

- L-cysteinylglycine + H2O => L-cysteine + Glycine in the cytosol. Alanyl Aminopeptidase (Cys-Gly) (EC 3.4.11.1, 3.4.11.2, 3.4.11.23, 3.4.13.-, 3.4.13.18), encoded by (WP_001018194.1 or ECABU_RS00910) or ECABU_RS24285 or ECABU_RS13715 or ECABU_RS04880 or ECABU_RS01690 or ECABU_RS04360 or (WP_000133524.1 or ECABU_RS14320) or (ECABU_RS24990 or ECABU_RS04360).
- ATP + L-cysteine + L-glutamate => ADP + gamma-L-Glutamyl-L-cysteine + H+ + phosphate in the cytosol. Gamma-Glutamylcysteine Synthetase (EC 6.3.2.2), encoded by WP_000611804.1 or ECABU_RS14950 or WP_001130647.1.
- ATP + gamma-L-Glutamyl-L-cysteine + Glycine => ADP + Reduced glutathione + H+ + phosphate in the cytosol. Glutathione Synthetase (EC 6.3.2.3), encoded by ECABU_RS16305.
- 15(S)-HPETE(1-) + 2 Reduced glutathione <=> Oxidized glutathione + H2O + (15S)-15-Hydroxy-5,8,11-cis-13-trans-eicosatetraenoate in the cytosol. Glutathione: 15-HPETE oxidoreductase, encoded by ECABU_RS09960 or WP_001154183.1.
- 2 Reduced glutathione + NADP+ <=> Oxidized glutathione + H+ + NADPH in the cytosol. glutathione disulfide reductase (EC 1.8.1.7), encoded by ECABU_RS19785.
- 2 Reduced glutathione + Hydrogen peroxide => Oxidized glutathione + 2 H2O in the cytosol. Glutathione Peroxidase (EC 1.11.1.9), encoded by (ECABU_RS09960 or WP_001154183.1) or (ECABU_RS09960 or WP_001154183.1).
- (gamma-Glutamylcysteine)n-glycine + Reduced glutathione <=> [Glu(-Cys)]n+1-Gly + Glycine in the cytosol. Glutathione:poly(4-glutamyl-cysteinyl)glycine 4-glutamylcysteinyltransferase, encoded by WP_000595128.1.
- 5-oxoprolinate + ATP + 2 H2O => ADP + L-glutamate + H+ + phosphate in the cytosol. 5-Oxoproline Amidohydrolase (ATP-Hydrolysing) (Ir) (EC 3.5.2.9), encoded by WP_000105562.1 or ECABU_RS16250.
- L-3-Cyanoalanine + L-glutamate + H+ <=> gamma-Glutamyl-beta-cyanoalanine + H2O in the cytosol. (5-Glutamyl)-peptide:amino-acid 5-glutamyltransferase (EC 2.3.2.2), encoded by ECABU_RS19505.
- L-3-Cyanoalanine + L-glutamate + 2 H+ => gamma-Glutamyl-3-aminopropiononitrile + CO2 + H2O in the cytosol. (5-Glutamyl)-peptide:amino-acid 5-glutamyltransferase (EC 2.3.2.2), encoded by ECABU_RS19505.
- L-cysteinylglycine + L-glutamate => Reduced glutathione + H2O in the cytosol. Gamma-glutamyltransferase (EC 2.3.2.2), encoded by ECABU_RS19505.
- N1,N8-Bis(glutathionyl)spermidine + Hydroperoxide <=> H2O + ROH + Trypanothione disulfide in the cytosol. trypanothione:hydroperoxide oxidoreductase, encoded by WP_000152307.1 or WP_001068682.1.

Genes: ECABU_RS19505, WP_001018194.1, ECABU_RS00910, ECABU_RS24285, ECABU_RS13715, ECABU_RS04880, ECABU_RS01690, ECABU_RS04360, WP_000133524.1, ECABU_RS14320, ECABU_RS24990, WP_000611804.1, ECABU_RS14950, WP_001130647.1, ECABU_RS09960, WP_001154183.1, ECABU_RS19785, ECABU_RS16305, WP_000105562.1, ECABU_RS16250, WP_000595128.1, WP_000152307.1, WP_001068682.1

Subsystem: Glutathione metabolism